Purine synthesis in Bacillus altitudinis S 1
Subsystem of AGORA2 Bacillus altitudinis S 1, a genome-scale metabolic model of Bacillus altitudinis S 1, version 2.01. It holds 11 reactions and 12 genes.

reaction | equation | compartment | EC | gene rule | PMID
adenylsuccinate lyase | N6-(1,2-Dicarboxyethyl)-AMP ⇌ AMP + Fumarate | cytosol | 4.3.2.2 | Bacillus_altitudinis_S_1__.RAST.CDS.2602 | -
adenylosuccinate lyase | (S)-2-[5-Amino-1-(5-phospho-D-ribosyl)imidazole-4-carboxamido]succinate ⇌ 5-Amino-1-(5-Phospho-D-ribosyl)imidazole-4-carboxamide + Fumarate | cytosol | 4.3.2.2 | Bacillus_altitudinis_S_1__.RAST.CDS.2602 | -
Phosphoribosylaminoimidazolecarboxamide Formyltransferase | 10-Formyltetrahydrofolate + 5-Amino-1-(5-Phospho-D-ribosyl)imidazole-4-carboxamide ⇌ 5-Formamido-1-(5-phospho-D-ribosyl)imidazole-4-carboxamide + 5,6,7,8-Tetrahydrofolate | cytosol | 2.1.2.3 | 1076692.3.2532_12.peg | -
IMP Cyclohydrolase | H2O + IMP ⇌ 5-Formamido-1-(5-phospho-D-ribosyl)imidazole-4-carboxamide | cytosol | 2.1.2.3, 3.5.4.10 | 1076692.3.2532_12.peg | -
Glutamine Phosphoribosyldiphosphate Amidotransferase | L-glutamine + H2O + 5-Phospho-alpha-D-ribose 1-diphosphate → L-glutamate + Diphosphate + 5-Phospho-beta-D-ribosylamine | cytosol | 2.4.2.14 | 1076692.3.2535.peg | -
phosphoribosylglycinamide synthetase | ATP + Glycine + 5-Phospho-beta-D-ribosylamine → ADP + N1-(5-Phospho-D-ribosyl)glycinamide + H+ + phosphate | cytosol | 6.3.4.13 | 1076692.3.2531.peg | -
phosphoribosylglycinamide formyltransferase, irreversible | 10-Formyltetrahydrofolate + N1-(5-Phospho-D-ribosyl)glycinamide → N2-Formyl-N1-(5-phospho-D-ribosyl)glycinamide + H+ + 5,6,7,8-Tetrahydrofolate | cytosol | 2.1.2.2 | 1076692.3.2533_3.peg | -
Phosphoribosylformylglycinamidine Synthase | ATP + N2-Formyl-N1-(5-phospho-D-ribosyl)glycinamide + L-glutamine + H2O → ADP + 2-(Formamido)-N1-(5-phospho-D-ribosyl)acetamidine + L-glutamate + H+ + phosphate | cytosol | 6.3.5.3 | 1076692.3.2536_5.peg or 1076692.3.2537_6.peg or 1076692.3.2538_7.peg | -
phosphoribosylaminoimidazole synthase | ATP + 2-(Formamido)-N1-(5-phospho-D-ribosyl)acetamidine → ADP + 5-amino-1-(5-phospho-D-ribosyl)imidazole + 2 H+ + phosphate | cytosol | 6.3.3.1 | 1076692.3.2534_8.peg | -
Phosphoribosylaminoimidazole carboxylase | 5-amino-1-(5-phospho-D-ribosyl)imidazole + ATP + Bicarbonate → 5-amino-1-(5-phospho-D-ribosyl)imidazole-4-carboxylate + ADP + H+ + phosphate | cytosol | 4.1.1.21 | 1076692.3.2541_9.peg or 1076692.3.2542_22.peg | -
phosphoribosylaminoimidazolesuccinocarboxamide synthase | 5-amino-1-(5-phospho-D-ribosyl)imidazole-4-carboxylate + L-aspartate + ATP → (S)-2-[5-Amino-1-(5-phospho-D-ribosyl)imidazole-4-carboxamido]succinate + ADP + H+ + phosphate | cytosol | 6.3.2.6 | 1076692.3.2539_10.peg | -

Genes: Bacillus_altitudinis_S_1__.RAST.CDS.2602, 1076692.3.2532_12.peg, 1076692.3.2541_9.peg, 1076692.3.2542_22.peg, 1076692.3.2533_3.peg, 1076692.3.2535.peg, 1076692.3.2531.peg, 1076692.3.2534_8.peg, 1076692.3.2539_10.peg, 1076692.3.2536_5.peg, 1076692.3.2537_6.peg, 1076692.3.2538_7.peg